ME_matrix_GlcAer_WT (opencobra/cobratoolbox): Reactions with no subsystem (part 474 of 494)
Organism: an organism or community that the file does not name
61636 reactions.

- GTP C10H12N5O14P3 + 2 H2O + tl_term_b3679_1_rib_cplx -> EF-G.GDP + EF-Tu.GDP + RF1_mono_inact + RF3_mono.GDP_inact + Rrf_mono_inact + b3679 [aa] + b3679_mRNA_2 + GDP C10H12N5O11P2 + 3 H+ + leuW_tRNA + 3 Phosphate + rib_70. tl_term_b3679_1_rib2, no gene assigned.
- 33 RF1_mono + 33 RF3_mono.GDP + 33 Rrf_mono + rib_70_elo2_b3679_33_cplx <-> tl_term_b3679_33_rib_cplx. tl_term_b3679_33_rib1, no gene assigned.
- 33 GTP C10H12N5O14P3 + 66 H2O + tl_term_b3679_33_rib_cplx -> 33 EF-G.GDP + 33 EF-Tu.GDP + 33 RF1_mono_inact + 33 RF3_mono.GDP_inact + 33 Rrf_mono_inact + 33 b3679 [aa] + b3679_mRNA_2 + 33 GDP C10H12N5O11P2 + 99 H+ + 33 leuW_tRNA + 99 Phosphate + 33 rib_70. tl_term_b3679_33_rib2, no gene assigned.
- 12 RF1_mono + 12 RF3_mono.GDP + 12 Rrf_mono + rib_70_elo2_b3691_12_cplx <-> tl_term_b3691_12_rib_cplx. tl_term_b3691_12_rib1, no gene assigned.
- 12 GTP C10H12N5O14P3 + 24 H2O + tl_term_b3691_12_rib_cplx -> 12 EF-G.GDP + 12 EF-Tu.GDP + 12 RF1_mono_inact + 12 RF3_mono.GDP_inact + 12 Rrf_mono_inact + 12 b3691 [aa] + b3691_mRNA_2 + 12 GDP C10H12N5O11P2 + 12 gly1_tRNA + 36 H+ + 36 Phosphate + 12 rib_70. tl_term_b3691_12_rib2, no gene assigned.
- b3691_mRNA_2 -> b3691_mRNA_1 + b3691_min_slack + b3691_max_slack. b3691_CONV2, no gene assigned.
- 12 RF2_mono + 12 RF3_mono.GDP + 12 Rrf_mono + rib_70_elo2_b3691_12_cplx <-> tl_term_b3691_12_rib_cplx2. tl_term_b3691_12_rib_RF2_1, no gene assigned.
- 12 GTP C10H12N5O14P3 + 24 H2O + tl_term_b3691_12_rib_cplx2 -> 12 EF-G.GDP + 12 EF-Tu.GDP + 12 RF2_mono_inact + 12 RF3_mono.GDP_inact + 12 Rrf_mono_inact + 12 b3691 [aa] + b3691_mRNA_2 + 12 GDP C10H12N5O11P2 + 12 gly1_tRNA + 36 H+ + 36 Phosphate + 12 rib_70. tl_term_b3691_12_rib_RF2_2, no gene assigned.
- RF1_mono + RF3_mono.GDP + Rrf_mono + rib_70_elo2_b3691_1_cplx <-> tl_term_b3691_1_rib_cplx. tl_term_b3691_1_rib1, no gene assigned.
- GTP C10H12N5O14P3 + 2 H2O + tl_term_b3691_1_rib_cplx -> EF-G.GDP + EF-Tu.GDP + RF1_mono_inact + RF3_mono.GDP_inact + Rrf_mono_inact + b3691 [aa] + b3691_mRNA_2 + GDP C10H12N5O11P2 + gly1_tRNA + 3 H+ + 3 Phosphate + rib_70. tl_term_b3691_1_rib2, no gene assigned.
- RF2_mono + RF3_mono.GDP + Rrf_mono + rib_70_elo2_b3691_1_cplx <-> tl_term_b3691_1_rib_cplx2. tl_term_b3691_1_rib_RF2_1, no gene assigned.
- GTP C10H12N5O14P3 + 2 H2O + tl_term_b3691_1_rib_cplx2 -> EF-G.GDP + EF-Tu.GDP + RF2_mono_inact + RF3_mono.GDP_inact + Rrf_mono_inact + b3691 [aa] + b3691_mRNA_2 + GDP C10H12N5O11P2 + gly1_tRNA + 3 H+ + 3 Phosphate + rib_70. tl_term_b3691_1_rib_RF2_2, no gene assigned.
- 25 RF1_mono + 25 RF3_mono.GDP + 25 Rrf_mono + rib_70_elo2_b3691_25_cplx <-> tl_term_b3691_25_rib_cplx. tl_term_b3691_25_rib1, no gene assigned.
- 25 GTP C10H12N5O14P3 + 50 H2O + tl_term_b3691_25_rib_cplx -> 25 EF-G.GDP + 25 EF-Tu.GDP + 25 RF1_mono_inact + 25 RF3_mono.GDP_inact + 25 Rrf_mono_inact + 25 b3691 [aa] + b3691_mRNA_2 + 25 GDP C10H12N5O11P2 + 25 gly1_tRNA + 75 H+ + 75 Phosphate + 25 rib_70. tl_term_b3691_25_rib2, no gene assigned.
- 25 RF2_mono + 25 RF3_mono.GDP + 25 Rrf_mono + rib_70_elo2_b3691_25_cplx <-> tl_term_b3691_25_rib_cplx2. tl_term_b3691_25_rib_RF2_1, no gene assigned.
- 25 GTP C10H12N5O14P3 + 50 H2O + tl_term_b3691_25_rib_cplx2 -> 25 EF-G.GDP + 25 EF-Tu.GDP + 25 RF2_mono_inact + 25 RF3_mono.GDP_inact + 25 Rrf_mono_inact + 25 b3691 [aa] + b3691_mRNA_2 + 25 GDP C10H12N5O11P2 + 25 gly1_tRNA + 75 H+ + 75 Phosphate + 25 rib_70. tl_term_b3691_25_rib_RF2_2, no gene assigned.
- 17 RF1_mono + 17 RF3_mono.GDP + 17 Rrf_mono + rib_70_elo2_b3693_17_cplx <-> tl_term_b3693_17_rib_cplx. tl_term_b3693_17_rib1, no gene assigned.
- 17 GTP C10H12N5O14P3 + 34 H2O + tl_term_b3693_17_rib_cplx -> 17 EF-G.GDP + 17 EF-Tu.GDP + 17 RF1_mono_inact + 17 RF3_mono.GDP_inact + 17 Rrf_mono_inact + 17 asn1_tRNA + 17 b3693 [aa] + b3693_mRNA_2 + 17 GDP C10H12N5O11P2 + 51 H+ + 51 Phosphate + 17 rib_70. tl_term_b3693_17_rib2, no gene assigned.
- b3693_mRNA_2 -> b3693_mRNA_1 + b3693_min_slack + b3693_max_slack. b3693_CONV2, no gene assigned.
- 17 RF2_mono + 17 RF3_mono.GDP + 17 Rrf_mono + rib_70_elo2_b3693_17_cplx <-> tl_term_b3693_17_rib_cplx2. tl_term_b3693_17_rib_RF2_1, no gene assigned.
- 17 GTP C10H12N5O14P3 + 34 H2O + tl_term_b3693_17_rib_cplx2 -> 17 EF-G.GDP + 17 EF-Tu.GDP + 17 RF2_mono_inact + 17 RF3_mono.GDP_inact + 17 Rrf_mono_inact + 17 asn1_tRNA + 17 b3693 [aa] + b3693_mRNA_2 + 17 GDP C10H12N5O11P2 + 51 H+ + 51 Phosphate + 17 rib_70. tl_term_b3693_17_rib_RF2_2, no gene assigned.
- RF1_mono + RF3_mono.GDP + Rrf_mono + rib_70_elo2_b3693_1_cplx <-> tl_term_b3693_1_rib_cplx. tl_term_b3693_1_rib1, no gene assigned.
- GTP C10H12N5O14P3 + 2 H2O + tl_term_b3693_1_rib_cplx -> EF-G.GDP + EF-Tu.GDP + RF1_mono_inact + RF3_mono.GDP_inact + Rrf_mono_inact + asn1_tRNA + b3693 [aa] + b3693_mRNA_2 + GDP C10H12N5O11P2 + 3 H+ + 3 Phosphate + rib_70. tl_term_b3693_1_rib2, no gene assigned.
- RF2_mono + RF3_mono.GDP + Rrf_mono + rib_70_elo2_b3693_1_cplx <-> tl_term_b3693_1_rib_cplx2. tl_term_b3693_1_rib_RF2_1, no gene assigned.
- GTP C10H12N5O14P3 + 2 H2O + tl_term_b3693_1_rib_cplx2 -> EF-G.GDP + EF-Tu.GDP + RF2_mono_inact + RF3_mono.GDP_inact + Rrf_mono_inact + asn1_tRNA + b3693 [aa] + b3693_mRNA_2 + GDP C10H12N5O11P2 + 3 H+ + 3 Phosphate + rib_70. tl_term_b3693_1_rib_RF2_2, no gene assigned.
- 8 RF1_mono + 8 RF3_mono.GDP + 8 Rrf_mono + rib_70_elo2_b3693_8_cplx <-> tl_term_b3693_8_rib_cplx. tl_term_b3693_8_rib1, no gene assigned.
- 8 GTP C10H12N5O14P3 + 16 H2O + tl_term_b3693_8_rib_cplx -> 8 EF-G.GDP + 8 EF-Tu.GDP + 8 RF1_mono_inact + 8 RF3_mono.GDP_inact + 8 Rrf_mono_inact + 8 asn1_tRNA + 8 b3693 [aa] + b3693_mRNA_2 + 8 GDP C10H12N5O11P2 + 24 H+ + 24 Phosphate + 8 rib_70. tl_term_b3693_8_rib2, no gene assigned.
- 8 RF2_mono + 8 RF3_mono.GDP + 8 Rrf_mono + rib_70_elo2_b3693_8_cplx <-> tl_term_b3693_8_rib_cplx2. tl_term_b3693_8_rib_RF2_1, no gene assigned.
- 8 GTP C10H12N5O14P3 + 16 H2O + tl_term_b3693_8_rib_cplx2 -> 8 EF-G.GDP + 8 EF-Tu.GDP + 8 RF2_mono_inact + 8 RF3_mono.GDP_inact + 8 Rrf_mono_inact + 8 asn1_tRNA + 8 b3693 [aa] + b3693_mRNA_2 + 8 GDP C10H12N5O11P2 + 24 H+ + 24 Phosphate + 8 rib_70. tl_term_b3693_8_rib_RF2_2, no gene assigned.
- RF1_mono + RF3_mono.GDP + Rrf_mono + rib_70_elo2_b3703_1_cplx <-> tl_term_b3703_1_rib_cplx. tl_term_b3703_1_rib1, no gene assigned.
- GTP C10H12N5O14P3 + 2 H2O + tl_term_b3703_1_rib_cplx -> EF-G.GDP + EF-Tu.GDP + RF1_mono_inact + RF3_mono.GDP_inact + Rrf_mono_inact + b3703 [aa] + b3703_mRNA_2 + GDP C10H12N5O11P2 + 3 H+ + lys1_tRNA + 3 Phosphate + rib_70. tl_term_b3703_1_rib2, no gene assigned.
- b3703_mRNA_2 -> b3703_mRNA_1 + b3703_min_slack + b3703_max_slack. b3703_CONV2, no gene assigned.
- RF2_mono + RF3_mono.GDP + Rrf_mono + rib_70_elo2_b3703_1_cplx <-> tl_term_b3703_1_rib_cplx2. tl_term_b3703_1_rib_RF2_1, no gene assigned.
- GTP C10H12N5O14P3 + 2 H2O + tl_term_b3703_1_rib_cplx2 -> EF-G.GDP + EF-Tu.GDP + RF2_mono_inact + RF3_mono.GDP_inact + Rrf_mono_inact + b3703 [aa] + b3703_mRNA_2 + GDP C10H12N5O11P2 + 3 H+ + lys1_tRNA + 3 Phosphate + rib_70. tl_term_b3703_1_rib_RF2_2, no gene assigned.
- 2 RF1_mono + 2 RF3_mono.GDP + 2 Rrf_mono + rib_70_elo2_b3703_2_cplx <-> tl_term_b3703_2_rib_cplx. tl_term_b3703_2_rib1, no gene assigned.
- 2 GTP C10H12N5O14P3 + 4 H2O + tl_term_b3703_2_rib_cplx -> 2 EF-G.GDP + 2 EF-Tu.GDP + 2 RF1_mono_inact + 2 RF3_mono.GDP_inact + 2 Rrf_mono_inact + 2 b3703 [aa] + b3703_mRNA_2 + 2 GDP C10H12N5O11P2 + 6 H+ + 2 lys1_tRNA + 6 Phosphate + 2 rib_70. tl_term_b3703_2_rib2, no gene assigned.
- 2 RF2_mono + 2 RF3_mono.GDP + 2 Rrf_mono + rib_70_elo2_b3703_2_cplx <-> tl_term_b3703_2_rib_cplx2. tl_term_b3703_2_rib_RF2_1, no gene assigned.
- 2 GTP C10H12N5O14P3 + 4 H2O + tl_term_b3703_2_rib_cplx2 -> 2 EF-G.GDP + 2 EF-Tu.GDP + 2 RF2_mono_inact + 2 RF3_mono.GDP_inact + 2 Rrf_mono_inact + 2 b3703 [aa] + b3703_mRNA_2 + 2 GDP C10H12N5O11P2 + 6 H+ + 2 lys1_tRNA + 6 Phosphate + 2 rib_70. tl_term_b3703_2_rib_RF2_2, no gene assigned.
- RF1_mono + RF3_mono.GDP + Rrf_mono + rib_70_elo2_b3704_1_cplx <-> tl_term_b3704_1_rib_cplx. tl_term_b3704_1_rib1, no gene assigned.
- GTP C10H12N5O14P3 + 2 H2O + tl_term_b3704_1_rib_cplx -> EF-G.GDP + EF-Tu.GDP + RF1_mono_inact + RF3_mono.GDP_inact + Rrf_mono_inact + b3704 [aa] + b3704_mRNA_2 + GDP C10H12N5O11P2 + 3 H+ + 3 Phosphate + rib_70 + ser1_tRNA. tl_term_b3704_1_rib2, no gene assigned.
- b3704_mRNA_2 -> b3704_mRNA_1 + b3704_min_slack + b3704_max_slack. b3704_CONV2, no gene assigned.
- 3 RF1_mono + 3 RF3_mono.GDP + 3 Rrf_mono + rib_70_elo2_b3704_3_cplx <-> tl_term_b3704_3_rib_cplx. tl_term_b3704_3_rib1, no gene assigned.
- 3 GTP C10H12N5O14P3 + 6 H2O + tl_term_b3704_3_rib_cplx -> 3 EF-G.GDP + 3 EF-Tu.GDP + 3 RF1_mono_inact + 3 RF3_mono.GDP_inact + 3 Rrf_mono_inact + 3 b3704 [aa] + b3704_mRNA_2 + 3 GDP C10H12N5O11P2 + 9 H+ + 9 Phosphate + 3 rib_70 + 3 ser1_tRNA. tl_term_b3704_3_rib2, no gene assigned.
- 7 RF1_mono + 7 RF3_mono.GDP + 7 Rrf_mono + rib_70_elo2_b3704_7_cplx <-> tl_term_b3704_7_rib_cplx. tl_term_b3704_7_rib1, no gene assigned.
- 7 GTP C10H12N5O14P3 + 14 H2O + tl_term_b3704_7_rib_cplx -> 7 EF-G.GDP + 7 EF-Tu.GDP + 7 RF1_mono_inact + 7 RF3_mono.GDP_inact + 7 Rrf_mono_inact + 7 b3704 [aa] + b3704_mRNA_2 + 7 GDP C10H12N5O11P2 + 21 H+ + 21 Phosphate + 7 rib_70 + 7 ser1_tRNA. tl_term_b3704_7_rib2, no gene assigned.
- 13 RF1_mono + 13 RF3_mono.GDP + 13 Rrf_mono + rib_70_elo2_b3706_13_cplx <-> tl_term_b3706_13_rib_cplx. tl_term_b3706_13_rib1, no gene assigned.
- 13 GTP C10H12N5O14P3 + 26 H2O + tl_term_b3706_13_rib_cplx -> 13 EF-G.GDP + 13 EF-Tu.GDP + 13 RF1_mono_inact + 13 RF3_mono.GDP_inact + 13 Rrf_mono_inact + 13 b3706 [aa] + b3706_mRNA_2 + 13 GDP C10H12N5O11P2 + 39 H+ + 13 lys1_tRNA + 39 Phosphate + 13 rib_70. tl_term_b3706_13_rib2, no gene assigned.
- b3706_mRNA_2 -> b3706_mRNA_1 + b3706_min_slack + b3706_max_slack. b3706_CONV2, no gene assigned.
- 13 RF2_mono + 13 RF3_mono.GDP + 13 Rrf_mono + rib_70_elo2_b3706_13_cplx <-> tl_term_b3706_13_rib_cplx2. tl_term_b3706_13_rib_RF2_1, no gene assigned.
- 13 GTP C10H12N5O14P3 + 26 H2O + tl_term_b3706_13_rib_cplx2 -> 13 EF-G.GDP + 13 EF-Tu.GDP + 13 RF2_mono_inact + 13 RF3_mono.GDP_inact + 13 Rrf_mono_inact + 13 b3706 [aa] + b3706_mRNA_2 + 13 GDP C10H12N5O11P2 + 39 H+ + 13 lys1_tRNA + 39 Phosphate + 13 rib_70. tl_term_b3706_13_rib_RF2_2, no gene assigned.
- RF1_mono + RF3_mono.GDP + Rrf_mono + rib_70_elo2_b3706_1_cplx <-> tl_term_b3706_1_rib_cplx. tl_term_b3706_1_rib1, no gene assigned.
- GTP C10H12N5O14P3 + 2 H2O + tl_term_b3706_1_rib_cplx -> EF-G.GDP + EF-Tu.GDP + RF1_mono_inact + RF3_mono.GDP_inact + Rrf_mono_inact + b3706 [aa] + b3706_mRNA_2 + GDP C10H12N5O11P2 + 3 H+ + lys1_tRNA + 3 Phosphate + rib_70. tl_term_b3706_1_rib2, no gene assigned.
- RF2_mono + RF3_mono.GDP + Rrf_mono + rib_70_elo2_b3706_1_cplx <-> tl_term_b3706_1_rib_cplx2. tl_term_b3706_1_rib_RF2_1, no gene assigned.
- GTP C10H12N5O14P3 + 2 H2O + tl_term_b3706_1_rib_cplx2 -> EF-G.GDP + EF-Tu.GDP + RF2_mono_inact + RF3_mono.GDP_inact + Rrf_mono_inact + b3706 [aa] + b3706_mRNA_2 + GDP C10H12N5O11P2 + 3 H+ + lys1_tRNA + 3 Phosphate + rib_70. tl_term_b3706_1_rib_RF2_2, no gene assigned.
- 26 RF1_mono + 26 RF3_mono.GDP + 26 Rrf_mono + rib_70_elo2_b3706_26_cplx <-> tl_term_b3706_26_rib_cplx. tl_term_b3706_26_rib1, no gene assigned.
- 26 GTP C10H12N5O14P3 + 52 H2O + tl_term_b3706_26_rib_cplx -> 26 EF-G.GDP + 26 EF-Tu.GDP + 26 RF1_mono_inact + 26 RF3_mono.GDP_inact + 26 Rrf_mono_inact + 26 b3706 [aa] + b3706_mRNA_2 + 26 GDP C10H12N5O11P2 + 78 H+ + 26 lys1_tRNA + 78 Phosphate + 26 rib_70. tl_term_b3706_26_rib2, no gene assigned.
- 26 RF2_mono + 26 RF3_mono.GDP + 26 Rrf_mono + rib_70_elo2_b3706_26_cplx <-> tl_term_b3706_26_rib_cplx2. tl_term_b3706_26_rib_RF2_1, no gene assigned.
- 26 GTP C10H12N5O14P3 + 52 H2O + tl_term_b3706_26_rib_cplx2 -> 26 EF-G.GDP + 26 EF-Tu.GDP + 26 RF2_mono_inact + 26 RF3_mono.GDP_inact + 26 Rrf_mono_inact + 26 b3706 [aa] + b3706_mRNA_2 + 26 GDP C10H12N5O11P2 + 78 H+ + 26 lys1_tRNA + 78 Phosphate + 26 rib_70. tl_term_b3706_26_rib_RF2_2, no gene assigned.
- RF1_mono + RF3_mono.GDP + Rrf_mono + rib_70_elo2_b3707_1_cplx <-> tl_term_b3707_1_rib_cplx. tl_term_b3707_1_rib1, no gene assigned.
- GTP C10H12N5O14P3 + 2 H2O + tl_term_b3707_1_rib_cplx -> EF-G.GDP + EF-Tu.GDP + RF1_mono_inact + RF3_mono.GDP_inact + Rrf_mono_inact + b3707 [aa] + b3707_mRNA_2 + GDP C10H12N5O11P2 + 3 H+ + 3 Phosphate + pro2_tRNA + rib_70. tl_term_b3707_1_rib2, no gene assigned.
- b3707_mRNA_2 -> b3707_mRNA_1 + b3707_min_slack + b3707_max_slack. b3707_CONV2, no gene assigned.
- 13 RF1_mono + 13 RF3_mono.GDP + 13 Rrf_mono + rib_70_elo2_b3708_13_cplx <-> tl_term_b3708_13_rib_cplx. tl_term_b3708_13_rib1, no gene assigned.
- 13 GTP C10H12N5O14P3 + 26 H2O + tl_term_b3708_13_rib_cplx -> 13 EF-G.GDP + 13 EF-Tu.GDP + 13 RF1_mono_inact + 13 RF3_mono.GDP_inact + 13 Rrf_mono_inact + 13 b3708 [aa] + b3708_mRNA_2 + 13 GDP C10H12N5O11P2 + 39 H+ + 39 Phosphate + 13 rib_70 + 13 val3_tRNA. tl_term_b3708_13_rib2, no gene assigned.
- b3708_mRNA_2 -> b3708_mRNA_1 + b3708_min_slack + b3708_max_slack. b3708_CONV2, no gene assigned.
- 13 RF2_mono + 13 RF3_mono.GDP + 13 Rrf_mono + rib_70_elo2_b3708_13_cplx <-> tl_term_b3708_13_rib_cplx2. tl_term_b3708_13_rib_RF2_1, no gene assigned.
- 13 GTP C10H12N5O14P3 + 26 H2O + tl_term_b3708_13_rib_cplx2 -> 13 EF-G.GDP + 13 EF-Tu.GDP + 13 RF2_mono_inact + 13 RF3_mono.GDP_inact + 13 Rrf_mono_inact + 13 b3708 [aa] + b3708_mRNA_2 + 13 GDP C10H12N5O11P2 + 39 H+ + 39 Phosphate + 13 rib_70 + 13 val3_tRNA. tl_term_b3708_13_rib_RF2_2, no gene assigned.
- RF1_mono + RF3_mono.GDP + Rrf_mono + rib_70_elo2_b3708_1_cplx <-> tl_term_b3708_1_rib_cplx. tl_term_b3708_1_rib1, no gene assigned.
- GTP C10H12N5O14P3 + 2 H2O + tl_term_b3708_1_rib_cplx -> EF-G.GDP + EF-Tu.GDP + RF1_mono_inact + RF3_mono.GDP_inact + Rrf_mono_inact + b3708 [aa] + b3708_mRNA_2 + GDP C10H12N5O11P2 + 3 H+ + 3 Phosphate + rib_70 + val3_tRNA. tl_term_b3708_1_rib2, no gene assigned.
- RF2_mono + RF3_mono.GDP + Rrf_mono + rib_70_elo2_b3708_1_cplx <-> tl_term_b3708_1_rib_cplx2. tl_term_b3708_1_rib_RF2_1, no gene assigned.
- GTP C10H12N5O14P3 + 2 H2O + tl_term_b3708_1_rib_cplx2 -> EF-G.GDP + EF-Tu.GDP + RF2_mono_inact + RF3_mono.GDP_inact + Rrf_mono_inact + b3708 [aa] + b3708_mRNA_2 + GDP C10H12N5O11P2 + 3 H+ + 3 Phosphate + rib_70 + val3_tRNA. tl_term_b3708_1_rib_RF2_2, no gene assigned.
- 27 RF1_mono + 27 RF3_mono.GDP + 27 Rrf_mono + rib_70_elo2_b3708_27_cplx <-> tl_term_b3708_27_rib_cplx. tl_term_b3708_27_rib1, no gene assigned.
- 27 GTP C10H12N5O14P3 + 54 H2O + tl_term_b3708_27_rib_cplx -> 27 EF-G.GDP + 27 EF-Tu.GDP + 27 RF1_mono_inact + 27 RF3_mono.GDP_inact + 27 Rrf_mono_inact + 27 b3708 [aa] + b3708_mRNA_2 + 27 GDP C10H12N5O11P2 + 81 H+ + 81 Phosphate + 27 rib_70 + 27 val3_tRNA. tl_term_b3708_27_rib2, no gene assigned.
- 27 RF2_mono + 27 RF3_mono.GDP + 27 Rrf_mono + rib_70_elo2_b3708_27_cplx <-> tl_term_b3708_27_rib_cplx2. tl_term_b3708_27_rib_RF2_1, no gene assigned.
- 27 GTP C10H12N5O14P3 + 54 H2O + tl_term_b3708_27_rib_cplx2 -> 27 EF-G.GDP + 27 EF-Tu.GDP + 27 RF2_mono_inact + 27 RF3_mono.GDP_inact + 27 Rrf_mono_inact + 27 b3708 [aa] + b3708_mRNA_2 + 27 GDP C10H12N5O11P2 + 81 H+ + 81 Phosphate + 27 rib_70 + 27 val3_tRNA. tl_term_b3708_27_rib_RF2_2, no gene assigned.
- 12 RF1_mono + 12 RF3_mono.GDP + 12 Rrf_mono + rib_70_elo2_b3709_12_cplx <-> tl_term_b3709_12_rib_cplx. tl_term_b3709_12_rib1, no gene assigned.
- 12 GTP C10H12N5O14P3 + 24 H2O + tl_term_b3709_12_rib_cplx -> 12 EF-G.GDP + 12 EF-Tu.GDP + 12 RF1_mono_inact + 12 RF3_mono.GDP_inact + 12 Rrf_mono_inact + 12 b3709 [aa] + b3709_mRNA_2 + 12 GDP C10H12N5O11P2 + 12 gly1_tRNA + 36 H+ + 36 Phosphate + 12 rib_70. tl_term_b3709_12_rib2, no gene assigned.
- b3709_mRNA_2 -> b3709_mRNA_1 + b3709_min_slack + b3709_max_slack. b3709_CONV2, no gene assigned.
- 12 RF2_mono + 12 RF3_mono.GDP + 12 Rrf_mono + rib_70_elo2_b3709_12_cplx <-> tl_term_b3709_12_rib_cplx2. tl_term_b3709_12_rib_RF2_1, no gene assigned.
- 12 GTP C10H12N5O14P3 + 24 H2O + tl_term_b3709_12_rib_cplx2 -> 12 EF-G.GDP + 12 EF-Tu.GDP + 12 RF2_mono_inact + 12 RF3_mono.GDP_inact + 12 Rrf_mono_inact + 12 b3709 [aa] + b3709_mRNA_2 + 12 GDP C10H12N5O11P2 + 12 gly1_tRNA + 36 H+ + 36 Phosphate + 12 rib_70. tl_term_b3709_12_rib_RF2_2, no gene assigned.
- RF1_mono + RF3_mono.GDP + Rrf_mono + rib_70_elo2_b3709_1_cplx <-> tl_term_b3709_1_rib_cplx. tl_term_b3709_1_rib1, no gene assigned.
- GTP C10H12N5O14P3 + 2 H2O + tl_term_b3709_1_rib_cplx -> EF-G.GDP + EF-Tu.GDP + RF1_mono_inact + RF3_mono.GDP_inact + Rrf_mono_inact + b3709 [aa] + b3709_mRNA_2 + GDP C10H12N5O11P2 + gly1_tRNA + 3 H+ + 3 Phosphate + rib_70. tl_term_b3709_1_rib2, no gene assigned.
- RF2_mono + RF3_mono.GDP + Rrf_mono + rib_70_elo2_b3709_1_cplx <-> tl_term_b3709_1_rib_cplx2. tl_term_b3709_1_rib_RF2_1, no gene assigned.
- GTP C10H12N5O14P3 + 2 H2O + tl_term_b3709_1_rib_cplx2 -> EF-G.GDP + EF-Tu.GDP + RF2_mono_inact + RF3_mono.GDP_inact + Rrf_mono_inact + b3709 [aa] + b3709_mRNA_2 + GDP C10H12N5O11P2 + gly1_tRNA + 3 H+ + 3 Phosphate + rib_70. tl_term_b3709_1_rib_RF2_2, no gene assigned.
- 24 RF1_mono + 24 RF3_mono.GDP + 24 Rrf_mono + rib_70_elo2_b3709_24_cplx <-> tl_term_b3709_24_rib_cplx. tl_term_b3709_24_rib1, no gene assigned.
- 24 GTP C10H12N5O14P3 + 48 H2O + tl_term_b3709_24_rib_cplx -> 24 EF-G.GDP + 24 EF-Tu.GDP + 24 RF1_mono_inact + 24 RF3_mono.GDP_inact + 24 Rrf_mono_inact + 24 b3709 [aa] + b3709_mRNA_2 + 24 GDP C10H12N5O11P2 + 24 gly1_tRNA + 72 H+ + 72 Phosphate + 24 rib_70. tl_term_b3709_24_rib2, no gene assigned.
- 24 RF2_mono + 24 RF3_mono.GDP + 24 Rrf_mono + rib_70_elo2_b3709_24_cplx <-> tl_term_b3709_24_rib_cplx2. tl_term_b3709_24_rib_RF2_1, no gene assigned.
- 24 GTP C10H12N5O14P3 + 48 H2O + tl_term_b3709_24_rib_cplx2 -> 24 EF-G.GDP + 24 EF-Tu.GDP + 24 RF2_mono_inact + 24 RF3_mono.GDP_inact + 24 Rrf_mono_inact + 24 b3709 [aa] + b3709_mRNA_2 + 24 GDP C10H12N5O11P2 + 24 gly1_tRNA + 72 H+ + 72 Phosphate + 24 rib_70. tl_term_b3709_24_rib_RF2_2, no gene assigned.
- 14 RF1_mono + 14 RF3_mono.GDP + 14 Rrf_mono + rib_70_elo2_b3724_14_cplx <-> tl_term_b3724_14_rib_cplx. tl_term_b3724_14_rib1, no gene assigned.
- 14 GTP C10H12N5O14P3 + 28 H2O + tl_term_b3724_14_rib_cplx -> 14 EF-G.GDP + 14 EF-Tu.GDP + 14 RF1_mono_inact + 14 RF3_mono.GDP_inact + 14 Rrf_mono_inact + 14 b3724 [aa] + b3724_mRNA_2 + 14 GDP C10H12N5O11P2 + 42 H+ + 14 lys1_tRNA + 42 Phosphate + 14 rib_70. tl_term_b3724_14_rib2, no gene assigned.
- b3724_mRNA_2 -> b3724_mRNA_1 + b3724_min_slack + b3724_max_slack. b3724_CONV2, no gene assigned.
- 14 RF2_mono + 14 RF3_mono.GDP + 14 Rrf_mono + rib_70_elo2_b3724_14_cplx <-> tl_term_b3724_14_rib_cplx2. tl_term_b3724_14_rib_RF2_1, no gene assigned.
- 14 GTP C10H12N5O14P3 + 28 H2O + tl_term_b3724_14_rib_cplx2 -> 14 EF-G.GDP + 14 EF-Tu.GDP + 14 RF2_mono_inact + 14 RF3_mono.GDP_inact + 14 Rrf_mono_inact + 14 b3724 [aa] + b3724_mRNA_2 + 14 GDP C10H12N5O11P2 + 42 H+ + 14 lys1_tRNA + 42 Phosphate + 14 rib_70. tl_term_b3724_14_rib_RF2_2, no gene assigned.
- RF1_mono + RF3_mono.GDP + Rrf_mono + rib_70_elo2_b3724_1_cplx <-> tl_term_b3724_1_rib_cplx. tl_term_b3724_1_rib1, no gene assigned.
- GTP C10H12N5O14P3 + 2 H2O + tl_term_b3724_1_rib_cplx -> EF-G.GDP + EF-Tu.GDP + RF1_mono_inact + RF3_mono.GDP_inact + Rrf_mono_inact + b3724 [aa] + b3724_mRNA_2 + GDP C10H12N5O11P2 + 3 H+ + lys1_tRNA + 3 Phosphate + rib_70. tl_term_b3724_1_rib2, no gene assigned.
- RF2_mono + RF3_mono.GDP + Rrf_mono + rib_70_elo2_b3724_1_cplx <-> tl_term_b3724_1_rib_cplx2. tl_term_b3724_1_rib_RF2_1, no gene assigned.
- GTP C10H12N5O14P3 + 2 H2O + tl_term_b3724_1_rib_cplx2 -> EF-G.GDP + EF-Tu.GDP + RF2_mono_inact + RF3_mono.GDP_inact + Rrf_mono_inact + b3724 [aa] + b3724_mRNA_2 + GDP C10H12N5O11P2 + 3 H+ + lys1_tRNA + 3 Phosphate + rib_70. tl_term_b3724_1_rib_RF2_2, no gene assigned.
- 7 RF1_mono + 7 RF3_mono.GDP + 7 Rrf_mono + rib_70_elo2_b3724_7_cplx <-> tl_term_b3724_7_rib_cplx. tl_term_b3724_7_rib1, no gene assigned.
- 7 GTP C10H12N5O14P3 + 14 H2O + tl_term_b3724_7_rib_cplx -> 7 EF-G.GDP + 7 EF-Tu.GDP + 7 RF1_mono_inact + 7 RF3_mono.GDP_inact + 7 Rrf_mono_inact + 7 b3724 [aa] + b3724_mRNA_2 + 7 GDP C10H12N5O11P2 + 21 H+ + 7 lys1_tRNA + 21 Phosphate + 7 rib_70. tl_term_b3724_7_rib2, no gene assigned.
- 7 RF2_mono + 7 RF3_mono.GDP + 7 Rrf_mono + rib_70_elo2_b3724_7_cplx <-> tl_term_b3724_7_rib_cplx2. tl_term_b3724_7_rib_RF2_1, no gene assigned.
- 7 GTP C10H12N5O14P3 + 14 H2O + tl_term_b3724_7_rib_cplx2 -> 7 EF-G.GDP + 7 EF-Tu.GDP + 7 RF2_mono_inact + 7 RF3_mono.GDP_inact + 7 Rrf_mono_inact + 7 b3724 [aa] + b3724_mRNA_2 + 7 GDP C10H12N5O11P2 + 21 H+ + 7 lys1_tRNA + 21 Phosphate + 7 rib_70. tl_term_b3724_7_rib_RF2_2, no gene assigned.
- 15 RF1_mono + 15 RF3_mono.GDP + 15 Rrf_mono + rib_70_elo2_b3725_15_cplx <-> tl_term_b3725_15_rib_cplx. tl_term_b3725_15_rib1, no gene assigned.
- 15 GTP C10H12N5O14P3 + 30 H2O + tl_term_b3725_15_rib_cplx -> 15 EF-G.GDP + 15 EF-Tu.GDP + 15 RF1_mono_inact + 15 RF3_mono.GDP_inact + 15 Rrf_mono_inact + 15 b3725 [aa] + b3725_mRNA_2 + 15 GDP C10H12N5O11P2 + 15 gly1_tRNA + 45 H+ + 45 Phosphate + 15 rib_70. tl_term_b3725_15_rib2, no gene assigned.
- b3725_mRNA_2 -> b3725_mRNA_1 + b3725_min_slack + b3725_max_slack. b3725_CONV2, no gene assigned.
- RF1_mono + RF3_mono.GDP + Rrf_mono + rib_70_elo2_b3725_1_cplx <-> tl_term_b3725_1_rib_cplx. tl_term_b3725_1_rib1, no gene assigned.
- GTP C10H12N5O14P3 + 2 H2O + tl_term_b3725_1_rib_cplx -> EF-G.GDP + EF-Tu.GDP + RF1_mono_inact + RF3_mono.GDP_inact + Rrf_mono_inact + b3725 [aa] + b3725_mRNA_2 + GDP C10H12N5O11P2 + gly1_tRNA + 3 H+ + 3 Phosphate + rib_70. tl_term_b3725_1_rib2, no gene assigned.
- 7 RF1_mono + 7 RF3_mono.GDP + 7 Rrf_mono + rib_70_elo2_b3725_7_cplx <-> tl_term_b3725_7_rib_cplx. tl_term_b3725_7_rib1, no gene assigned.
- 7 GTP C10H12N5O14P3 + 14 H2O + tl_term_b3725_7_rib_cplx -> 7 EF-G.GDP + 7 EF-Tu.GDP + 7 RF1_mono_inact + 7 RF3_mono.GDP_inact + 7 Rrf_mono_inact + 7 b3725 [aa] + b3725_mRNA_2 + 7 GDP C10H12N5O11P2 + 7 gly1_tRNA + 21 H+ + 21 Phosphate + 7 rib_70. tl_term_b3725_7_rib2, no gene assigned.
- 17 RF1_mono + 17 RF3_mono.GDP + 17 Rrf_mono + rib_70_elo2_b3726_17_cplx <-> tl_term_b3726_17_rib_cplx. tl_term_b3726_17_rib1, no gene assigned.
- 17 GTP C10H12N5O14P3 + 34 H2O + tl_term_b3726_17_rib_cplx -> 17 EF-G.GDP + 17 EF-Tu.GDP + 17 RF1_mono_inact + 17 RF3_mono.GDP_inact + 17 Rrf_mono_inact + 17 b3726 [aa] + b3726_mRNA_2 + 17 GDP C10H12N5O11P2 + 17 gly1_tRNA + 51 H+ + 51 Phosphate + 17 rib_70. tl_term_b3726_17_rib2, no gene assigned.
- b3726_mRNA_2 -> b3726_mRNA_1 + b3726_min_slack + b3726_max_slack. b3726_CONV2, no gene assigned.
- RF1_mono + RF3_mono.GDP + Rrf_mono + rib_70_elo2_b3726_1_cplx <-> tl_term_b3726_1_rib_cplx. tl_term_b3726_1_rib1, no gene assigned.
- GTP C10H12N5O14P3 + 2 H2O + tl_term_b3726_1_rib_cplx -> EF-G.GDP + EF-Tu.GDP + RF1_mono_inact + RF3_mono.GDP_inact + Rrf_mono_inact + b3726 [aa] + b3726_mRNA_2 + GDP C10H12N5O11P2 + gly1_tRNA + 3 H+ + 3 Phosphate + rib_70. tl_term_b3726_1_rib2, no gene assigned.
- 8 RF1_mono + 8 RF3_mono.GDP + 8 Rrf_mono + rib_70_elo2_b3726_8_cplx <-> tl_term_b3726_8_rib_cplx. tl_term_b3726_8_rib1, no gene assigned.
- 8 GTP C10H12N5O14P3 + 16 H2O + tl_term_b3726_8_rib_cplx -> 8 EF-G.GDP + 8 EF-Tu.GDP + 8 RF1_mono_inact + 8 RF3_mono.GDP_inact + 8 Rrf_mono_inact + 8 b3726 [aa] + b3726_mRNA_2 + 8 GDP C10H12N5O11P2 + 8 gly1_tRNA + 24 H+ + 24 Phosphate + 8 rib_70. tl_term_b3726_8_rib2, no gene assigned.
- 18 RF1_mono + 18 RF3_mono.GDP + 18 Rrf_mono + rib_70_elo2_b3727_18_cplx <-> tl_term_b3727_18_rib_cplx. tl_term_b3727_18_rib1, no gene assigned.
- 18 GTP C10H12N5O14P3 + 36 H2O + tl_term_b3727_18_rib_cplx -> 18 EF-G.GDP + 18 EF-Tu.GDP + 18 RF1_mono_inact + 18 RF3_mono.GDP_inact + 18 Rrf_mono_inact + 18 arg1_tRNA + 18 b3727 [aa] + b3727_mRNA_2 + 18 GDP C10H12N5O11P2 + 54 H+ + 54 Phosphate + 18 rib_70. tl_term_b3727_18_rib2, no gene assigned.
- b3727_mRNA_2 -> b3727_mRNA_1 + b3727_min_slack + b3727_max_slack. b3727_CONV2, no gene assigned.
- 18 RF2_mono + 18 RF3_mono.GDP + 18 Rrf_mono + rib_70_elo2_b3727_18_cplx <-> tl_term_b3727_18_rib_cplx2. tl_term_b3727_18_rib_RF2_1, no gene assigned.
- 18 GTP C10H12N5O14P3 + 36 H2O + tl_term_b3727_18_rib_cplx2 -> 18 EF-G.GDP + 18 EF-Tu.GDP + 18 RF2_mono_inact + 18 RF3_mono.GDP_inact + 18 Rrf_mono_inact + 18 arg1_tRNA + 18 b3727 [aa] + b3727_mRNA_2 + 18 GDP C10H12N5O11P2 + 54 H+ + 54 Phosphate + 18 rib_70. tl_term_b3727_18_rib_RF2_2, no gene assigned.
- RF1_mono + RF3_mono.GDP + Rrf_mono + rib_70_elo2_b3727_1_cplx <-> tl_term_b3727_1_rib_cplx. tl_term_b3727_1_rib1, no gene assigned.
- GTP C10H12N5O14P3 + 2 H2O + tl_term_b3727_1_rib_cplx -> EF-G.GDP + EF-Tu.GDP + RF1_mono_inact + RF3_mono.GDP_inact + Rrf_mono_inact + arg1_tRNA + b3727 [aa] + b3727_mRNA_2 + GDP C10H12N5O11P2 + 3 H+ + 3 Phosphate + rib_70. tl_term_b3727_1_rib2, no gene assigned.
- RF2_mono + RF3_mono.GDP + Rrf_mono + rib_70_elo2_b3727_1_cplx <-> tl_term_b3727_1_rib_cplx2. tl_term_b3727_1_rib_RF2_1, no gene assigned.
- GTP C10H12N5O14P3 + 2 H2O + tl_term_b3727_1_rib_cplx2 -> EF-G.GDP + EF-Tu.GDP + RF2_mono_inact + RF3_mono.GDP_inact + Rrf_mono_inact + arg1_tRNA + b3727 [aa] + b3727_mRNA_2 + GDP C10H12N5O11P2 + 3 H+ + 3 Phosphate + rib_70. tl_term_b3727_1_rib_RF2_2, no gene assigned.
- 9 RF1_mono + 9 RF3_mono.GDP + 9 Rrf_mono + rib_70_elo2_b3727_9_cplx <-> tl_term_b3727_9_rib_cplx. tl_term_b3727_9_rib1, no gene assigned.
- 9 GTP C10H12N5O14P3 + 18 H2O + tl_term_b3727_9_rib_cplx -> 9 EF-G.GDP + 9 EF-Tu.GDP + 9 RF1_mono_inact + 9 RF3_mono.GDP_inact + 9 Rrf_mono_inact + 9 arg1_tRNA + 9 b3727 [aa] + b3727_mRNA_2 + 9 GDP C10H12N5O11P2 + 27 H+ + 27 Phosphate + 9 rib_70. tl_term_b3727_9_rib2, no gene assigned.
- 9 RF2_mono + 9 RF3_mono.GDP + 9 Rrf_mono + rib_70_elo2_b3727_9_cplx <-> tl_term_b3727_9_rib_cplx2. tl_term_b3727_9_rib_RF2_1, no gene assigned.
- 9 GTP C10H12N5O14P3 + 18 H2O + tl_term_b3727_9_rib_cplx2 -> 9 EF-G.GDP + 9 EF-Tu.GDP + 9 RF2_mono_inact + 9 RF3_mono.GDP_inact + 9 Rrf_mono_inact + 9 arg1_tRNA + 9 b3727 [aa] + b3727_mRNA_2 + 9 GDP C10H12N5O11P2 + 27 H+ + 27 Phosphate + 9 rib_70. tl_term_b3727_9_rib_RF2_2, no gene assigned.
- 10 RF1_mono + 10 RF3_mono.GDP + 10 Rrf_mono + rib_70_elo2_b3728_10_cplx <-> tl_term_b3728_10_rib_cplx. tl_term_b3728_10_rib1, no gene assigned.
- 10 GTP C10H12N5O14P3 + 20 H2O + tl_term_b3728_10_rib_cplx -> 10 EF-G.GDP + 10 EF-Tu.GDP + 10 RF1_mono_inact + 10 RF3_mono.GDP_inact + 10 Rrf_mono_inact + 10 b3728 [aa] + b3728_mRNA_2 + 10 GDP C10H12N5O11P2 + 30 H+ + 30 Phosphate + 10 rib_70 + 10 tyr1_tRNA. tl_term_b3728_10_rib2, no gene assigned.
- b3728_mRNA_2 -> b3728_mRNA_1 + b3728_min_slack + b3728_max_slack. b3728_CONV2, no gene assigned.
- 10 RF2_mono + 10 RF3_mono.GDP + 10 Rrf_mono + rib_70_elo2_b3728_10_cplx <-> tl_term_b3728_10_rib_cplx2. tl_term_b3728_10_rib_RF2_1, no gene assigned.
- 10 GTP C10H12N5O14P3 + 20 H2O + tl_term_b3728_10_rib_cplx2 -> 10 EF-G.GDP + 10 EF-Tu.GDP + 10 RF2_mono_inact + 10 RF3_mono.GDP_inact + 10 Rrf_mono_inact + 10 b3728 [aa] + b3728_mRNA_2 + 10 GDP C10H12N5O11P2 + 30 H+ + 30 Phosphate + 10 rib_70 + 10 tyr1_tRNA. tl_term_b3728_10_rib_RF2_2, no gene assigned.
- RF1_mono + RF3_mono.GDP + Rrf_mono + rib_70_elo2_b3728_1_cplx <-> tl_term_b3728_1_rib_cplx. tl_term_b3728_1_rib1, no gene assigned.
- GTP C10H12N5O14P3 + 2 H2O + tl_term_b3728_1_rib_cplx -> EF-G.GDP + EF-Tu.GDP + RF1_mono_inact + RF3_mono.GDP_inact + Rrf_mono_inact + b3728 [aa] + b3728_mRNA_2 + GDP C10H12N5O11P2 + 3 H+ + 3 Phosphate + rib_70 + tyr1_tRNA. tl_term_b3728_1_rib2, no gene assigned.
- RF2_mono + RF3_mono.GDP + Rrf_mono + rib_70_elo2_b3728_1_cplx <-> tl_term_b3728_1_rib_cplx2. tl_term_b3728_1_rib_RF2_1, no gene assigned.
- GTP C10H12N5O14P3 + 2 H2O + tl_term_b3728_1_rib_cplx2 -> EF-G.GDP + EF-Tu.GDP + RF2_mono_inact + RF3_mono.GDP_inact + Rrf_mono_inact + b3728 [aa] + b3728_mRNA_2 + GDP C10H12N5O11P2 + 3 H+ + 3 Phosphate + rib_70 + tyr1_tRNA. tl_term_b3728_1_rib_RF2_2, no gene assigned.
- 20 RF1_mono + 20 RF3_mono.GDP + 20 Rrf_mono + rib_70_elo2_b3728_20_cplx <-> tl_term_b3728_20_rib_cplx. tl_term_b3728_20_rib1, no gene assigned.
- 20 GTP C10H12N5O14P3 + 40 H2O + tl_term_b3728_20_rib_cplx -> 20 EF-G.GDP + 20 EF-Tu.GDP + 20 RF1_mono_inact + 20 RF3_mono.GDP_inact + 20 Rrf_mono_inact + 20 b3728 [aa] + b3728_mRNA_2 + 20 GDP C10H12N5O11P2 + 60 H+ + 60 Phosphate + 20 rib_70 + 20 tyr1_tRNA. tl_term_b3728_20_rib2, no gene assigned.
- 20 RF2_mono + 20 RF3_mono.GDP + 20 Rrf_mono + rib_70_elo2_b3728_20_cplx <-> tl_term_b3728_20_rib_cplx2. tl_term_b3728_20_rib_RF2_1, no gene assigned.
- 20 GTP C10H12N5O14P3 + 40 H2O + tl_term_b3728_20_rib_cplx2 -> 20 EF-G.GDP + 20 EF-Tu.GDP + 20 RF2_mono_inact + 20 RF3_mono.GDP_inact + 20 Rrf_mono_inact + 20 b3728 [aa] + b3728_mRNA_2 + 20 GDP C10H12N5O11P2 + 60 H+ + 60 Phosphate + 20 rib_70 + 20 tyr1_tRNA. tl_term_b3728_20_rib_RF2_2, no gene assigned.
- 17 RF1_mono + 17 RF3_mono.GDP + 17 Rrf_mono + rib_70_elo2_b3729_17_cplx <-> tl_term_b3729_17_rib_cplx. tl_term_b3729_17_rib1, no gene assigned.
- 17 GTP C10H12N5O14P3 + 34 H2O + tl_term_b3729_17_rib_cplx -> 17 EF-G.GDP + 17 EF-Tu.GDP + 17 RF1_mono_inact + 17 RF3_mono.GDP_inact + 17 Rrf_mono_inact + 17 b3729 [aa] + b3729_mRNA_2 + 17 GDP C10H12N5O11P2 + 17 glu1_tRNA + 51 H+ + 51 Phosphate + 17 rib_70. tl_term_b3729_17_rib2, no gene assigned.
- b3729_mRNA_2 -> b3729_mRNA_1 + b3729_min_slack + b3729_max_slack. b3729_CONV2, no gene assigned.
- 17 RF2_mono + 17 RF3_mono.GDP + 17 Rrf_mono + rib_70_elo2_b3729_17_cplx <-> tl_term_b3729_17_rib_cplx2. tl_term_b3729_17_rib_RF2_1, no gene assigned.
- 17 GTP C10H12N5O14P3 + 34 H2O + tl_term_b3729_17_rib_cplx2 -> 17 EF-G.GDP + 17 EF-Tu.GDP + 17 RF2_mono_inact + 17 RF3_mono.GDP_inact + 17 Rrf_mono_inact + 17 b3729 [aa] + b3729_mRNA_2 + 17 GDP C10H12N5O11P2 + 17 glu1_tRNA + 51 H+ + 51 Phosphate + 17 rib_70. tl_term_b3729_17_rib_RF2_2, no gene assigned.
- RF1_mono + RF3_mono.GDP + Rrf_mono + rib_70_elo2_b3729_1_cplx <-> tl_term_b3729_1_rib_cplx. tl_term_b3729_1_rib1, no gene assigned.
- GTP C10H12N5O14P3 + 2 H2O + tl_term_b3729_1_rib_cplx -> EF-G.GDP + EF-Tu.GDP + RF1_mono_inact + RF3_mono.GDP_inact + Rrf_mono_inact + b3729 [aa] + b3729_mRNA_2 + GDP C10H12N5O11P2 + glu1_tRNA + 3 H+ + 3 Phosphate + rib_70. tl_term_b3729_1_rib2, no gene assigned.
- RF2_mono + RF3_mono.GDP + Rrf_mono + rib_70_elo2_b3729_1_cplx <-> tl_term_b3729_1_rib_cplx2. tl_term_b3729_1_rib_RF2_1, no gene assigned.
- GTP C10H12N5O14P3 + 2 H2O + tl_term_b3729_1_rib_cplx2 -> EF-G.GDP + EF-Tu.GDP + RF2_mono_inact + RF3_mono.GDP_inact + Rrf_mono_inact + b3729 [aa] + b3729_mRNA_2 + GDP C10H12N5O11P2 + glu1_tRNA + 3 H+ + 3 Phosphate + rib_70. tl_term_b3729_1_rib_RF2_2, no gene assigned.
- 35 RF1_mono + 35 RF3_mono.GDP + 35 Rrf_mono + rib_70_elo2_b3729_35_cplx <-> tl_term_b3729_35_rib_cplx. tl_term_b3729_35_rib1, no gene assigned.
- 35 GTP C10H12N5O14P3 + 70 H2O + tl_term_b3729_35_rib_cplx -> 35 EF-G.GDP + 35 EF-Tu.GDP + 35 RF1_mono_inact + 35 RF3_mono.GDP_inact + 35 Rrf_mono_inact + 35 b3729 [aa] + b3729_mRNA_2 + 35 GDP C10H12N5O11P2 + 35 glu1_tRNA + 105 H+ + 105 Phosphate + 35 rib_70. tl_term_b3729_35_rib2, no gene assigned.
- 35 RF2_mono + 35 RF3_mono.GDP + 35 Rrf_mono + rib_70_elo2_b3729_35_cplx <-> tl_term_b3729_35_rib_cplx2. tl_term_b3729_35_rib_RF2_1, no gene assigned.
- 35 GTP C10H12N5O14P3 + 70 H2O + tl_term_b3729_35_rib_cplx2 -> 35 EF-G.GDP + 35 EF-Tu.GDP + 35 RF2_mono_inact + 35 RF3_mono.GDP_inact + 35 Rrf_mono_inact + 35 b3729 [aa] + b3729_mRNA_2 + 35 GDP C10H12N5O11P2 + 35 glu1_tRNA + 105 H+ + 105 Phosphate + 35 rib_70. tl_term_b3729_35_rib_RF2_2, no gene assigned.
- 13 RF1_mono + 13 RF3_mono.GDP + 13 Rrf_mono + rib_70_elo2_b3730_13_cplx <-> tl_term_b3730_13_rib_cplx. tl_term_b3730_13_rib1, no gene assigned.
- 13 GTP C10H12N5O14P3 + 26 H2O + tl_term_b3730_13_rib_cplx -> 13 EF-G.GDP + 13 EF-Tu.GDP + 13 RF1_mono_inact + 13 RF3_mono.GDP_inact + 13 Rrf_mono_inact + 13 b3730 [aa] + b3730_mRNA_2 + 13 GDP C10H12N5O11P2 + 39 H+ + 13 lys1_tRNA + 39 Phosphate + 13 rib_70. tl_term_b3730_13_rib2, no gene assigned.
- b3730_mRNA_2 -> b3730_mRNA_1 + b3730_min_slack + b3730_max_slack. b3730_CONV2, no gene assigned.
- RF1_mono + RF3_mono.GDP + Rrf_mono + rib_70_elo2_b3730_1_cplx <-> tl_term_b3730_1_rib_cplx. tl_term_b3730_1_rib1, no gene assigned.
- GTP C10H12N5O14P3 + 2 H2O + tl_term_b3730_1_rib_cplx -> EF-G.GDP + EF-Tu.GDP + RF1_mono_inact + RF3_mono.GDP_inact + Rrf_mono_inact + b3730 [aa] + b3730_mRNA_2 + GDP C10H12N5O11P2 + 3 H+ + lys1_tRNA + 3 Phosphate + rib_70. tl_term_b3730_1_rib2, no gene assigned.
- 26 RF1_mono + 26 RF3_mono.GDP + 26 Rrf_mono + rib_70_elo2_b3730_26_cplx <-> tl_term_b3730_26_rib_cplx. tl_term_b3730_26_rib1, no gene assigned.
- 26 GTP C10H12N5O14P3 + 52 H2O + tl_term_b3730_26_rib_cplx -> 26 EF-G.GDP + 26 EF-Tu.GDP + 26 RF1_mono_inact + 26 RF3_mono.GDP_inact + 26 Rrf_mono_inact + 26 b3730 [aa] + b3730_mRNA_2 + 26 GDP C10H12N5O11P2 + 78 H+ + 26 lys1_tRNA + 78 Phosphate + 26 rib_70. tl_term_b3730_26_rib2, no gene assigned.
- RF1_mono + RF3_mono.GDP + Rrf_mono + rib_70_elo2_b3731_1_cplx <-> tl_term_b3731_1_rib_cplx. tl_term_b3731_1_rib1, no gene assigned.
- GTP C10H12N5O14P3 + 2 H2O + tl_term_b3731_1_rib_cplx -> EF-G.GDP + EF-Tu.GDP + RF1_mono_inact + RF3_mono.GDP_inact + Rrf_mono_inact + b3731 [aa] + b3731_mRNA_2 + GDP C10H12N5O11P2 + 3 H+ + met1_tRNA + 3 Phosphate + rib_70. tl_term_b3731_1_rib2, no gene assigned.
- b3731_mRNA_2 -> b3731_mRNA_1 + b3731_min_slack + b3731_max_slack. b3731_CONV2, no gene assigned.
- RF2_mono + RF3_mono.GDP + Rrf_mono + rib_70_elo2_b3731_1_cplx <-> tl_term_b3731_1_rib_cplx2. tl_term_b3731_1_rib_RF2_1, no gene assigned.
- GTP C10H12N5O14P3 + 2 H2O + tl_term_b3731_1_rib_cplx2 -> EF-G.GDP + EF-Tu.GDP + RF2_mono_inact + RF3_mono.GDP_inact + Rrf_mono_inact + b3731 [aa] + b3731_mRNA_2 + GDP C10H12N5O11P2 + 3 H+ + met1_tRNA + 3 Phosphate + rib_70. tl_term_b3731_1_rib_RF2_2, no gene assigned.
- 4 RF1_mono + 4 RF3_mono.GDP + 4 Rrf_mono + rib_70_elo2_b3731_4_cplx <-> tl_term_b3731_4_rib_cplx. tl_term_b3731_4_rib1, no gene assigned.
- 4 GTP C10H12N5O14P3 + 8 H2O + tl_term_b3731_4_rib_cplx -> 4 EF-G.GDP + 4 EF-Tu.GDP + 4 RF1_mono_inact + 4 RF3_mono.GDP_inact + 4 Rrf_mono_inact + 4 b3731 [aa] + b3731_mRNA_2 + 4 GDP C10H12N5O11P2 + 12 H+ + 4 met1_tRNA + 12 Phosphate + 4 rib_70. tl_term_b3731_4_rib2, no gene assigned.
- 4 RF2_mono + 4 RF3_mono.GDP + 4 Rrf_mono + rib_70_elo2_b3731_4_cplx <-> tl_term_b3731_4_rib_cplx2. tl_term_b3731_4_rib_RF2_1, no gene assigned.
- 4 GTP C10H12N5O14P3 + 8 H2O + tl_term_b3731_4_rib_cplx2 -> 4 EF-G.GDP + 4 EF-Tu.GDP + 4 RF2_mono_inact + 4 RF3_mono.GDP_inact + 4 Rrf_mono_inact + 4 b3731 [aa] + b3731_mRNA_2 + 4 GDP C10H12N5O11P2 + 12 H+ + 4 met1_tRNA + 12 Phosphate + 4 rib_70. tl_term_b3731_4_rib_RF2_2, no gene assigned.
- 8 RF1_mono + 8 RF3_mono.GDP + 8 Rrf_mono + rib_70_elo2_b3731_8_cplx <-> tl_term_b3731_8_rib_cplx. tl_term_b3731_8_rib1, no gene assigned.
- 8 GTP C10H12N5O14P3 + 16 H2O + tl_term_b3731_8_rib_cplx -> 8 EF-G.GDP + 8 EF-Tu.GDP + 8 RF1_mono_inact + 8 RF3_mono.GDP_inact + 8 Rrf_mono_inact + 8 b3731 [aa] + b3731_mRNA_2 + 8 GDP C10H12N5O11P2 + 24 H+ + 8 met1_tRNA + 24 Phosphate + 8 rib_70. tl_term_b3731_8_rib2, no gene assigned.
- 8 RF2_mono + 8 RF3_mono.GDP + 8 Rrf_mono + rib_70_elo2_b3731_8_cplx <-> tl_term_b3731_8_rib_cplx2. tl_term_b3731_8_rib_RF2_1, no gene assigned.
- 8 GTP C10H12N5O14P3 + 16 H2O + tl_term_b3731_8_rib_cplx2 -> 8 EF-G.GDP + 8 EF-Tu.GDP + 8 RF2_mono_inact + 8 RF3_mono.GDP_inact + 8 Rrf_mono_inact + 8 b3731 [aa] + b3731_mRNA_2 + 8 GDP C10H12N5O11P2 + 24 H+ + 8 met1_tRNA + 24 Phosphate + 8 rib_70. tl_term_b3731_8_rib_RF2_2, no gene assigned.
- 13 RF1_mono + 13 RF3_mono.GDP + 13 Rrf_mono + rib_70_elo2_b3732_13_cplx <-> tl_term_b3732_13_rib_cplx. tl_term_b3732_13_rib1, no gene assigned.
- 13 GTP C10H12N5O14P3 + 26 H2O + tl_term_b3732_13_rib_cplx -> 13 EF-G.GDP + 13 EF-Tu.GDP + 13 RF1_mono_inact + 13 RF3_mono.GDP_inact + 13 Rrf_mono_inact + 13 b3732 [aa] + b3732_mRNA_2 + 13 GDP C10H12N5O11P2 + 39 H+ + 13 leuU_tRNA + 39 Phosphate + 13 rib_70. tl_term_b3732_13_rib2, no gene assigned.
- b3732_mRNA_2 -> b3732_mRNA_1 + b3732_min_slack + b3732_max_slack. b3732_CONV2, no gene assigned.
- 13 RF2_mono + 13 RF3_mono.GDP + 13 Rrf_mono + rib_70_elo2_b3732_13_cplx <-> tl_term_b3732_13_rib_cplx2. tl_term_b3732_13_rib_RF2_1, no gene assigned.
- 13 GTP C10H12N5O14P3 + 26 H2O + tl_term_b3732_13_rib_cplx2 -> 13 EF-G.GDP + 13 EF-Tu.GDP + 13 RF2_mono_inact + 13 RF3_mono.GDP_inact + 13 Rrf_mono_inact + 13 b3732 [aa] + b3732_mRNA_2 + 13 GDP C10H12N5O11P2 + 39 H+ + 13 leuU_tRNA + 39 Phosphate + 13 rib_70. tl_term_b3732_13_rib_RF2_2, no gene assigned.
- RF1_mono + RF3_mono.GDP + Rrf_mono + rib_70_elo2_b3732_1_cplx <-> tl_term_b3732_1_rib_cplx. tl_term_b3732_1_rib1, no gene assigned.
- GTP C10H12N5O14P3 + 2 H2O + tl_term_b3732_1_rib_cplx -> EF-G.GDP + EF-Tu.GDP + RF1_mono_inact + RF3_mono.GDP_inact + Rrf_mono_inact + b3732 [aa] + b3732_mRNA_2 + GDP C10H12N5O11P2 + 3 H+ + leuU_tRNA + 3 Phosphate + rib_70. tl_term_b3732_1_rib2, no gene assigned.
- RF2_mono + RF3_mono.GDP + Rrf_mono + rib_70_elo2_b3732_1_cplx <-> tl_term_b3732_1_rib_cplx2. tl_term_b3732_1_rib_RF2_1, no gene assigned.
- GTP C10H12N5O14P3 + 2 H2O + tl_term_b3732_1_rib_cplx2 -> EF-G.GDP + EF-Tu.GDP + RF2_mono_inact + RF3_mono.GDP_inact + Rrf_mono_inact + b3732 [aa] + b3732_mRNA_2 + GDP C10H12N5O11P2 + 3 H+ + leuU_tRNA + 3 Phosphate + rib_70. tl_term_b3732_1_rib_RF2_2, no gene assigned.
- 27 RF1_mono + 27 RF3_mono.GDP + 27 Rrf_mono + rib_70_elo2_b3732_27_cplx <-> tl_term_b3732_27_rib_cplx. tl_term_b3732_27_rib1, no gene assigned.
- 27 GTP C10H12N5O14P3 + 54 H2O + tl_term_b3732_27_rib_cplx -> 27 EF-G.GDP + 27 EF-Tu.GDP + 27 RF1_mono_inact + 27 RF3_mono.GDP_inact + 27 Rrf_mono_inact + 27 b3732 [aa] + b3732_mRNA_2 + 27 GDP C10H12N5O11P2 + 81 H+ + 27 leuU_tRNA + 81 Phosphate + 27 rib_70. tl_term_b3732_27_rib2, no gene assigned.
- 27 RF2_mono + 27 RF3_mono.GDP + 27 Rrf_mono + rib_70_elo2_b3732_27_cplx <-> tl_term_b3732_27_rib_cplx2. tl_term_b3732_27_rib_RF2_1, no gene assigned.